2-deoxy-D-ribose degradation II in Flavonifractor plautii
Subsystem of YL31 (AGStecher/OMM12-Resource), a genome-scale metabolic model of Flavonifractor plautii. It holds 3 reactions and 7 genes.

reaction | equation | compartment | EC | gene rule | PMID
Acetyl-CoA:acetyl-CoA C-acetyltransferase | 2 Acetyl-CoA <=> CoA + Acetoacetyl-CoA | cytosol | 2.3.1.16, 2.3.1.9 | QQR04640_1 or QQR05084_1 or QQR07186_1 or QQR07521_1 or QQR07540_1 or QQR07581_1 | -
butanoyl-CoA:acetyl-CoA C-butanoyltransferase | Acetyl-CoA + Butyryl-CoA <=> CoA + 3-Oxohexanoyl-CoA | cytosol | 2.3.1.9, 2.3.1.16 | QQR04640_1 or QQR07186_1 or QQR07521_1 or QQR07581_1 | -
ATP:(R)-glycerate 2-phosphotransferase | ATP + Glycerate => H+ + ADP + 2-Phospho-D-glycerate | cytosol | 2.7.1.165 | QQR04740_1 | -